Roseibacterium-elongatum (paromita98/RECONSTRUCTION-OF-GENOME-SCALE-METABOLIC-MODEL): methylglyoxal degradation I
Organism: Roseicyclus elongatus
3 reactions and 1 gene.

1. (R)-S-Lactoylglutathione hydrolase, EC 3.1.2.6, 3.1.2.8
   H2O + (R)-S-Lactoylglutathione => H+ + GSH + D-Lactate  (cytosol)
   Genes: NZ_CP004372_1_1867132_1866374

2. (R)-S-Lactoylglutathione methylglyoxal-lyase (isomerizing), EC 4.4.1.5
   (R)-S-Lactoylglutathione <=> GSH + 2-Oxopropanal  (cytosol)

3. S-(2-Hydroxyacyl)glutathione hydrolase, EC 3.1.2.6, 3.1.2.8
   H2O + S-(2-Hydroxyacyl)glutathione => GSH + 2-Hydroxy carboxylate  (cytosol)
   Genes: NZ_CP004372_1_1867132_1866374